One subsystem of AAA028K15Balanced (celawson87/reverseEcology), a genome-scale metabolic model of an organism or community that the file does not name: 6 reactions and 3 genes.

reaction | equation | compartment | EC | gene rule | PMID
2-Phospho-4-(cytidine 5'-diphospho)-2-C-methyl-D-erythritol | 2-phospho-4--cytidine5-diphospho-2-C-methyl-D-erythritol <-> 2-C-methyl-D-erythritol2-4-cyclodiphosphate + CMP | cytoplasm | 4.6.1.12 | AAA028K15_AnnotatedGenome.CDS.521 | -
1-Deoxy-D-xylulose-5-phosphate isomeroreductase | NADP + 2-C-methyl-D-erythritol4-phosphate <-> H+ + NADPH + 1-deoxy-D-xylulose5-phosphate | cytoplasm | 1.1.1.267 | AAA028K15_AnnotatedGenome.CDS.642 | -
isopentenyl-diphosphate:NAD(P)+ oxidoreductase | H+ + NADPH + 1-Hydroxy-2-methyl-2-butenyl 4-diphosphate -> H2O + NADP + Isopentenyldiphosphate | cytoplasm | 1.17.1.2 | AAA028K15_AnnotatedGenome.CDS.755 | -
dimethyallyl diphosphate:NADP+ oxidoreductase | H2O + NADP + DMAPP -> H+ + NADPH + 1-Hydroxy-2-methyl-2-butenyl 4-diphosphate | cytoplasm | 1.17.1.2 | AAA028K15_AnnotatedGenome.CDS.755 | -
1-hydroxy-2-methyl-2-(E)-butenyl 4-diphosphate reductase (ipdp) | H+ + NADH + 1-Hydroxy-2-methyl-2-butenyl 4-diphosphate -> NAD + H2O + Isopentenyldiphosphate | cytoplasm | 1.17.1.2 | AAA028K15_AnnotatedGenome.CDS.755 | -
1-hydroxy-2-methyl-2-(E)-butenyl 4-diphosphate reductase (dmpp) | H+ + NADH + 1-Hydroxy-2-methyl-2-butenyl 4-diphosphate -> NAD + H2O + DMAPP | cytoplasm | 1.17.1.2 | AAA028K15_AnnotatedGenome.CDS.755 | -

Genes: AAA028K15_AnnotatedGenome.CDS.521, AAA028K15_AnnotatedGenome.CDS.755, AAA028K15_AnnotatedGenome.CDS.642

Subsystem: polyprenyl synthesis|Nonmevalonate Branch of Isoprenoid Biosynthesis|Isoprenoid Biosynthesis